AGORA2 Staphylococcus haemolyticus JCSC1435: Unassigned
Organism: Staphylococcus haemolyticus JCSC1435
6 reactions and 5 genes.

- H+ + Oxaloacetate => CO2 + Pyruvate in the cytosol. Oxaloacetate Decarboxylase (EC 1.1.1.38, 1.1.1.40, 4.1.1.-, 4.1.1.3), encoded by g.652.peg.1472.
- ATP + H+ + Propionate => Propinol adenylate + Diphosphate in the cytosol. Propanoate:CoA ligase (AMP-forming) irreversible, encoded by g.652.peg.886.
- Propinol adenylate + CoA <=> AMP + H+ + Propanoyl-CoA in the cytosol. Propinol Adenylate:Coa Ligase (AMP-Forming) Ec:6.2.1.17 Ec:6.2.1.1, encoded by g.652.peg.886.
- ATP + D-glycerate => 3-Phospho-D-glycerate + ADP + H+ in the cytosol. ATP:(R)-Glycerate 3-Phosphotransferase Ec:2.7.1.31, encoded by g.652.peg.1097 or g.652.peg.2110.
- Isocitrate + NADP+ <=> oxalatosuccinate(3-) + H+ + NADPH in the cytosol. Isocitrate:NADP+ Oxidoreductase (Decarboxylating) Ec:1.1.1.42, encoded by g.652.peg.99.
- oxalatosuccinate(3-) + H+ => 2-Oxoglutarate + CO2 in the cytosol. Oxalosuccinate:NADP+ Oxidoreductase (Decarboxylating) Ec:1.1.1.42, encoded by g.652.peg.99.

Genes: g.652.peg.1472, g.652.peg.99, g.652.peg.886, g.652.peg.1097, g.652.peg.2110